One subsystem of 525284.18 (emmamglass/bacterialvaginosis_interactions), a genome-scale metabolic model of Gardnerella vaginalis ATCC 14019: 4 reactions and 4 genes.
The model file names no subsystems; reactions are grouped by the subsystem or pathway that their identifiers have in BiGG, VMH, KEGG or MetaCyc, so a group may be only a fragment of its pathway.
Identifiers like gvg:HMPREF0421_20633 are KEGG genes, often of other species, which seem to stand in for this genome's matching genes.

reaction | equation | compartment | EC | gene rule | PMID
Pyruvate Formate Lyase | CoA + Pyruvate ⇌ Acetyl-CoA + Formate | cytosol | 2.3.1.54 | gvg:HMPREF0421_20633 | -
Glyoxalase Ii | (R)-S-Lactoylglutathione + H2O ⇌ D-Lactate + GSH + H+ | cytosol | 3.1.2.6 | hde:HDEF_2129 | -
NTP:pyruvate O2-phosphotransferase | NTP + Pyruvate ⇌ NDP + Phosphoenolpyruvate + H+ | cytosol | 2.7.1.40 | gvg:HMPREF0421_20976 | -
Phosphoenolpyruvate Carboxylase | H2O + CO2 + Phosphoenolpyruvate ⇌ Phosphate + Oxaloacetate + H+ | cytosol | 4.1.1.31 | gvg:HMPREF0421_20155 | -

Genes: gvg:HMPREF0421_20633, hde:HDEF_2129, gvg:HMPREF0421_20976, gvg:HMPREF0421_20155

Subsystem: Pyruvate metabolism